Biosynthesis of amino acids - Desulfuromonas sp. AOP6
KEGG pathway dep01230
Organism: Desulfuromonas sp. AOP6 (Prokaryotes > Bacteria > Thermodesulfobacteriota > Desulfuromonas)
Projected from a reference pathway through KEGG orthologs, so not all of it need apply to this organism.
Class: Pathway map

This map presents a modular architecture of the biosynthesis pathways of twenty amino acids, which may be viewed as consisting of the core part and its extensions. The core part is the KEGG module for conversion of three-carbon compounds from glyceraldehyde-3P to pyruvate, together with the pathways around serine and glycine. This KEGG module is the most conserved one in the KEGG MODULE database and is found in almost all the completely sequenced genomes. The extensions are the pathways containing the reaction modules RM001, RM033, RM032, and RM002 for biosynthesis of branched-chain amino acids (left) and basic amino acids (bottom), and the pathways for biosynthesis of histidine and aromatic amino acids (top right). It is interesting to note that the so-called essential amino acids that cannot be synthesized in human and other organisms generally appear in these extensions. Furthermore, the bottom extension of basic amino acids appears to be most divergent containing multiple pathways for lysine biosynthesis and multiple gene sets for arginine biosynthesis.

## Valine/isoleucine biosynthesis, pyruvate => valine / 2-oxobutanoate => isoleucine (module M00019, complete in this genome)
Step 1: Pyruvate => (S)-2-Acetolactate. (S)-2-Acetolactate + CO2 <=> 2 Pyruvate (R00226, EC 2.2.1.6). Catalysed by acetolactate synthase I/II/III large subunit: ilvB (AOP6_1635); acetolactate synthase I/III small subunit: ilvN (AOP6_1634).
Step 2: (S)-2-Acetolactate <=> 3-Hydroxy-3-methyl-2-oxobutanoic acid (R05071, EC 1.1.1.86). Catalysed by ketol-acid reductoisomerase: ilvC (AOP6_1633).
Step 3: 3-Hydroxy-3-methyl-2-oxobutanoic acid => (R)-2,3-Dihydroxy-3-methylbutanoate. (R)-2,3-Dihydroxy-3-methylbutanoate + NADP+ <=> 3-Hydroxy-3-methyl-2-oxobutanoic acid + NADPH + H+ (R04440, EC 1.1.1.86). Catalysed by ketol-acid reductoisomerase: ilvC.
  Alternative to steps 2-3: (S)-2-Acetolactate => (R)-2,3-Dihydroxy-3-methylbutanoate. (R)-2,3-Dihydroxy-3-methylbutanoate + NADP+ <=> (S)-2-Acetolactate + NADPH + H+ (R04439, EC 1.1.1.86). Catalysed by ketol-acid reductoisomerase: ilvC.
Step 4: (R)-2,3-Dihydroxy-3-methylbutanoate => 3-Methyl-2-oxobutanoic acid. (R)-2,3-Dihydroxy-3-methylbutanoate <=> 3-Methyl-2-oxobutanoic acid + H2O (R04441, EC 4.2.1.9). Catalysed by dihydroxy-acid dehydratase: ilvD1 (AOP6_1636).
Step 5: 3-Methyl-2-oxobutanoic acid <=> L-Valine. L-Valine + 2-Oxoglutarate <=> 3-Methyl-2-oxobutanoic acid + L-Glutamate (R01214, EC 2.6.1.42). Catalysed by branched-chain amino acid aminotransferase: ilvE_2 (AOP6_2781).
Step 6: New starting compound: 2-Oxobutanoate => (S)-2-Aceto-2-hydroxybutanoate. Pyruvate + 2-Oxobutanoate <=> (S)-2-Aceto-2-hydroxybutanoate + CO2 (R08648, EC 2.2.1.6). Catalysed by acetolactate synthase I/II/III large subunit: ilvB; acetolactate synthase I/III small subunit: ilvN.
Step 7: (S)-2-Aceto-2-hydroxybutanoate <=> (R)-3-Hydroxy-3-methyl-2-oxopentanoate (R05069, EC 1.1.1.86). Catalysed by ketol-acid reductoisomerase: ilvC.
Step 8: (R)-3-Hydroxy-3-methyl-2-oxopentanoate => (R)-2,3-Dihydroxy-3-methylpentanoate. (R)-2,3-Dihydroxy-3-methylpentanoate + NADP+ <=> (R)-3-Hydroxy-3-methyl-2-oxopentanoate + NADPH + H+ (R05068, EC 1.1.1.86). Catalysed by ketol-acid reductoisomerase: ilvC.
Step 9: (R)-2,3-Dihydroxy-3-methylpentanoate => (S)-3-Methyl-2-oxopentanoic acid. (R)-2,3-Dihydroxy-3-methylpentanoate <=> (S)-3-Methyl-2-oxopentanoic acid + H2O (R05070, EC 4.2.1.9). Catalysed by dihydroxy-acid dehydratase: ilvD1.
Step 10: (S)-3-Methyl-2-oxopentanoic acid <=> L-Isoleucine. L-Isoleucine + 2-Oxoglutarate <=> (S)-3-Methyl-2-oxopentanoic acid + L-Glutamate (R02199, EC 2.6.1.42). Catalysed by branched-chain amino acid aminotransferase: ilvE_2.

## Lysine biosynthesis, DAP aminotransferase pathway, aspartate => lysine (module M00527, complete in this genome)
Step 1: L-Aspartate => 4-Phospho-L-aspartate. ATP + L-Aspartate <=> ADP + 4-Phospho-L-aspartate (R00480, EC 2.7.2.4). Catalysed by aspartate kinase: AOP6_2193.
Step 2: 4-Phospho-L-aspartate => L-Aspartate 4-semialdehyde. L-Aspartate 4-semialdehyde + Orthophosphate + NADP+ <=> 4-Phospho-L-aspartate + NADPH + H+ (R02291, EC 1.2.1.11). Catalysed by aspartate-semialdehyde dehydrogenase: asd_1 (AOP6_1626), asd_2 (AOP6_1627).
Step 3: L-Aspartate 4-semialdehyde => (2S,4S)-4-Hydroxy-2,3,4,5-tetrahydrodipicolinate. L-Aspartate 4-semialdehyde + Pyruvate <=> (2S,4S)-4-Hydroxy-2,3,4,5-tetrahydrodipicolinate + H2O (R10147, EC 4.3.3.7). Catalysed by 4-hydroxy-tetrahydrodipicolinate synthase: dapA (AOP6_0563).
Step 4: (2S,4S)-4-Hydroxy-2,3,4,5-tetrahydrodipicolinate => 2,3,4,5-Tetrahydrodipicolinate. 2,3,4,5-Tetrahydrodipicolinate + NAD+ + H2O <=> (2S,4S)-4-Hydroxy-2,3,4,5-tetrahydrodipicolinate + NADH + H+ (R04198, EC 1.17.1.8). Catalysed by 4-hydroxy-tetrahydrodipicolinate reductase: dapB (AOP6_0562). Alternatively: 2,3,4,5-Tetrahydrodipicolinate + NADP+ + H2O <=> (2S,4S)-4-Hydroxy-2,3,4,5-tetrahydrodipicolinate + NADPH + H+ (R04199, EC 1.17.1.8). Catalysed by 4-hydroxy-tetrahydrodipicolinate reductase: dapB.
Step 5: 2,3,4,5-Tetrahydrodipicolinate => LL-2,6-Diaminoheptanedioate. LL-2,6-Diaminoheptanedioate + 2-Oxoglutarate <=> 2,3,4,5-Tetrahydrodipicolinate + L-Glutamate + H2O (R07613, EC 2.6.1.83). Catalysed by LL-diaminopimelate aminotransferase: dapL (AOP6_0561).
Step 6: LL-2,6-Diaminoheptanedioate <=> meso-2,6-Diaminoheptanedioate (R02735, EC 5.1.1.7). Catalysed by diaminopimelate epimerase: dapF (AOP6_0287).
Step 7: meso-2,6-Diaminoheptanedioate => L-Lysine. meso-2,6-Diaminoheptanedioate <=> L-Lysine + CO2 (R00451, EC 4.1.1.20). Catalysed by diaminopimelate decarboxylase: lysA (AOP6_0513).

## Methionine biosynthesis, aspartate => homoserine => methionine (module M00017, complete in this genome)
Step 1: L-Aspartate => 4-Phospho-L-aspartate. Reaction R00480 (AOP6_2193), as in step 1 of module M00527.
Step 2: 4-Phospho-L-aspartate => L-Aspartate 4-semialdehyde. Reaction R02291 (asd_1, asd_2), as in step 2 of module M00527.
Step 3: L-Aspartate 4-semialdehyde => L-Homoserine. L-Homoserine + NAD+ <=> L-Aspartate 4-semialdehyde + NADH + H+ (R01773, EC 1.1.1.3). Catalysed by homoserine dehydrogenase: hom (AOP6_1589). Alternatively: L-Homoserine + NADP+ <=> L-Aspartate 4-semialdehyde + NADPH + H+ (R01775, EC 1.1.1.3). Catalysed by homoserine dehydrogenase: hom.
Step 4: L-Homoserine => O-Succinyl-L-homoserine. Succinyl-CoA + L-Homoserine <=> CoA + O-Succinyl-L-homoserine (R01777, EC 2.3.1.46). Catalysed by homoserine O-acetyltransferase/O-succinyltransferase: metX (AOP6_0374).
Step 5: O-Succinyl-L-homoserine => L-Cystathionine. O-Succinyl-L-homoserine + L-Cysteine <=> L-Cystathionine + Succinate (R03260, EC 2.5.1.48). Catalysed by cystathionine gamma-synthase: AOP6_1687.
Step 6: From the product of step 3: L-Homoserine => O-Phospho-L-homoserine. Reaction R01771. No gene is listed for this step.
Step 7: O-Phospho-L-homoserine => L-Cystathionine. Reaction R13363. No gene is listed for this step.
Step 8: L-Cystathionine => L-Homocysteine. L-Cystathionine + H2O <=> L-Homocysteine + Ammonia + Pyruvate (R01286, EC 4.4.1.13). Catalysed by cysteine-S-conjugate beta-lyase: AOP6_1686.
Step 9: L-Homocysteine => L-Methionine. 5-Methyltetrahydrofolate + L-Homocysteine <=> Tetrahydrofolate + L-Methionine (R00946, EC 2.1.1.13). Catalysed by 5-methyltetrahydrofolate--homocysteine methyltransferase: metH (AOP6_2442); methionine synthase / methylenetetrahydrofolate reductase (NADH): metF-2 (AOP6_2715).

## Shikimate pathway, phosphoenolpyruvate + erythrose-4P => chorismate (module M00022, complete in this genome)
Step 1: Phosphoenolpyruvate + D-Erythrose 4-phosphate => 2-Dehydro-3-deoxy-D-arabino-heptonate 7-phosphate. Phosphoenolpyruvate + D-Erythrose 4-phosphate + H2O <=> 2-Dehydro-3-deoxy-D-arabino-heptonate 7-phosphate + Orthophosphate (R01826, EC 2.5.1.54). Catalysed by 3-deoxy-7-phosphoheptulonate synthase: aroF (AOP6_0741); 3-deoxy-7-phosphoheptulonate synthase: aroG-1 (AOP6_0615), aroG-2 (AOP6_2916).
Step 2: 2-Dehydro-3-deoxy-D-arabino-heptonate 7-phosphate => 3-Dehydroquinate. 2-Dehydro-3-deoxy-D-arabino-heptonate 7-phosphate <=> 3-Dehydroquinate + Orthophosphate (R03083, EC 4.2.3.4). Catalysed by 3-dehydroquinate synthase: aroB (AOP6_1982).
Step 3: 3-Dehydroquinate => 3-Dehydroshikimate. 3-Dehydroquinate <=> 3-Dehydroshikimate + H2O (R03084, EC 4.2.1.10). Catalysed by 3-dehydroquinate dehydratase II: aroQ (AOP6_1979).
Step 4: 3-Dehydroshikimate => Shikimate. Shikimate + NADP+ <=> 3-Dehydroshikimate + NADPH + H+ (R02413, EC 1.1.1.25). Catalysed by shikimate dehydrogenase: aroE (AOP6_2008).
Step 5: Shikimate => Shikimate 3-phosphate. ATP + Shikimate <=> ADP + Shikimate 3-phosphate (R02412, EC 2.7.1.71). Catalysed by shikimate kinase: aroK (AOP6_1983).
Step 6: Shikimate 3-phosphate => 5-O-(1-Carboxyvinyl)-3-phosphoshikimate. Phosphoenolpyruvate + Shikimate 3-phosphate <=> Orthophosphate + 5-O-(1-Carboxyvinyl)-3-phosphoshikimate (R03460, EC 2.5.1.19). Catalysed by 3-phosphoshikimate 1-carboxyvinyltransferase: aroA (AOP6_1420).
Step 7: 5-O-(1-Carboxyvinyl)-3-phosphoshikimate => Chorismate. 5-O-(1-Carboxyvinyl)-3-phosphoshikimate <=> Chorismate + Orthophosphate (R01714, EC 4.2.3.5). Catalysed by chorismate synthase: aroC (AOP6_2372).

## Glycolysis, core module involving three-carbon compounds (module M00002, complete in this genome)
Step 1: Glycerone phosphate <=> D-Glyceraldehyde 3-phosphate. D-Glyceraldehyde 3-phosphate <=> Glycerone phosphate (R01015, EC 5.3.1.1). Catalysed by triosephosphate isomerase (TIM): tpi (AOP6_1318).
Step 2: D-Glyceraldehyde 3-phosphate <=> 3-Phospho-D-glyceroyl phosphate. D-Glyceraldehyde 3-phosphate + Orthophosphate + NAD+ <=> 3-Phospho-D-glyceroyl phosphate + NADH + H+ (R01061, EC 1.2.1.12). Catalysed by glyceraldehyde 3-phosphate dehydrogenase (phosphorylating): gapA (AOP6_1320), AOP6_2354.
Step 3: 3-Phospho-D-glyceroyl phosphate <=> 3-Phospho-D-glycerate. ATP + 3-Phospho-D-glycerate <=> ADP + 3-Phospho-D-glyceroyl phosphate (R01512, EC 2.7.2.3). Catalysed by phosphoglycerate kinase: AOP6_1319.
  Alternative to steps 2-3: D-Glyceraldehyde 3-phosphate => 3-Phospho-D-glycerate. D-Glyceraldehyde 3-phosphate + H2O + 2 Oxidized ferredoxin <=> 3-Phospho-D-glycerate + 2 H+ + 2 Reduced ferredoxin (R07159, EC 1.2.7.6). Catalysed by glyceraldehyde-3-phosphate dehydrogenase (ferredoxin): AOP6_1474.
Step 4: 3-Phospho-D-glycerate <=> 2-Phospho-D-glycerate. 2-Phospho-D-glycerate <=> 3-Phospho-D-glycerate (R01518, EC 5.4.2.12). Catalysed by 2,3-bisphosphoglycerate-independent phosphoglycerate mutase: gpmI (AOP6_2776); 2,3-bisphosphoglycerate-independent phosphoglycerate mutase: apgM (AOP6_1251).
Step 5: 2-Phospho-D-glycerate <=> Phosphoenolpyruvate. 2-Phospho-D-glycerate <=> Phosphoenolpyruvate + H2O (R00658, EC 4.2.1.11). Catalysed by enolase 1/2/3: eno (AOP6_1923).
Step 6: Phosphoenolpyruvate => Pyruvate. ATP + Pyruvate <=> ADP + Phosphoenolpyruvate (R00200, EC 2.7.1.40). Catalysed by pyruvate kinase: pyk (AOP6_0013).

## Ornithine biosynthesis, glutamate => ornithine (module M00028, complete in this genome)
Step 1: L-Glutamate => N-Acetyl-L-glutamate. Acetyl-CoA + L-Glutamate <=> CoA + N-Acetyl-L-glutamate (R00259, EC 2.3.1.1). Catalysed by amino-acid N-acetyltransferase: argA (AOP6_2070); glutamate N-acetyltransferase / amino-acid N-acetyltransferase: argJ (AOP6_2067).
Step 2: N-Acetyl-L-glutamate => N-Acetyl-L-glutamate 5-phosphate. ATP + N-Acetyl-L-glutamate <=> ADP + N-Acetyl-L-glutamate 5-phosphate (R02649, EC 2.7.2.8). Catalysed by acetylglutamate kinase: argB (AOP6_0572).
Step 3: N-Acetyl-L-glutamate 5-phosphate => N-Acetyl-L-glutamate 5-semialdehyde. N-Acetyl-L-glutamate 5-semialdehyde + Orthophosphate + NADP+ <=> N-Acetyl-L-glutamate 5-phosphate + NADPH + H+ (R03443, EC 1.2.1.38). Catalysed by N-acetyl-gamma-glutamyl-phosphate reductase: argC (AOP6_1621).
Step 4: N-Acetyl-L-glutamate 5-semialdehyde => N-Acetylornithine. N-Acetylornithine + 2-Oxoglutarate <=> N-Acetyl-L-glutamate 5-semialdehyde + L-Glutamate (R02283, EC 2.6.1.11). Catalysed by acetylornithine/N-succinyldiaminopimelate aminotransferase: argD (AOP6_0571).
Step 5: N-Acetylornithine => L-Ornithine. N-Acetylornithine + L-Glutamate <=> L-Ornithine + N-Acetyl-L-glutamate (R02282, EC 2.3.1.35). Catalysed by glutamate N-acetyltransferase / amino-acid N-acetyltransferase: argJ.

## Citrate cycle, first carbon oxidation, oxaloacetate => 2-oxoglutarate (module M00010, complete in this genome)
Step 1: Oxaloacetate + Acetyl-CoA => Citrate. Citrate + CoA <=> Acetyl-CoA + H2O + Oxaloacetate (R00351, EC 2.3.3.1). Catalysed by citrate synthase: gltA (AOP6_2113).
Step 2: Citrate => Isocitrate. Citrate <=> cis-Aconitate + H2O (R01325, EC 4.2.1.3). Catalysed by aconitate hydratase 2 / 2-methylisocitrate dehydratase: acnB (AOP6_2040); aconitate hydratase A / 2-methylisocitrate dehydratase: AOP6_2587. Then: Isocitrate <=> cis-Aconitate + H2O (R01900, EC 4.2.1.3). Catalysed by aconitate hydratase 2 / 2-methylisocitrate dehydratase: acnB; aconitate hydratase A / 2-methylisocitrate dehydratase: AOP6_2587. Alternatively: Citrate <=> Isocitrate (R01324, EC 4.2.1.3). Catalysed by aconitate hydratase 2 / 2-methylisocitrate dehydratase: acnB; aconitate hydratase A / 2-methylisocitrate dehydratase: AOP6_2587.
Step 3: Isocitrate => 2-Oxoglutarate. Isocitrate + NADP+ <=> Oxalosuccinate + NADPH + H+ (R01899, EC 1.1.1.42). Catalysed by isocitrate dehydrogenase: icd (AOP6_2047). Then: Oxalosuccinate <=> 2-Oxoglutarate + CO2 (R00268, EC 1.1.1.42). Catalysed by isocitrate dehydrogenase: icd. Alternatively: Isocitrate + NADP+ <=> 2-Oxoglutarate + CO2 + NADPH + H+ (R00267, EC 1.1.1.42). Catalysed by isocitrate dehydrogenase: icd.

## Proline biosynthesis, glutamate => proline (module M00015, complete in this genome)
Step 1: L-Glutamate => L-Glutamyl 5-phosphate. ATP + L-Glutamate <=> ADP + L-Glutamyl 5-phosphate (R00239, EC 2.7.2.11). Catalysed by glutamate 5-kinase: proB (AOP6_2769).
Step 2: L-Glutamyl 5-phosphate => L-Glutamate 5-semialdehyde. L-Glutamate 5-semialdehyde + Orthophosphate + NADP+ <=> L-Glutamyl 5-phosphate + NADPH + H+ (R03313, EC 1.2.1.41). Catalysed by glutamate-5-semialdehyde dehydrogenase: proA (AOP6_2770).
Step 3: L-Glutamate 5-semialdehyde => (S)-1-Pyrroline-5-carboxylate. L-Glutamate 5-semialdehyde <=> (S)-1-Pyrroline-5-carboxylate + H2O (R03314). Non-enzymatic.
Step 4: (S)-1-Pyrroline-5-carboxylate => L-Proline. L-Proline + NADP+ <=> (S)-1-Pyrroline-5-carboxylate + NADPH + H+ (R01251, EC 1.5.1.2). Catalysed by pyrroline-5-carboxylate reductase: proC (AOP6_0461).

## Arginine biosynthesis, ornithine => arginine (module M00844, complete in this genome)
Step 1: Carbamoyl phosphate + L-Ornithine => L-Citrulline. Carbamoyl phosphate + L-Ornithine <=> Orthophosphate + L-Citrulline (R01398, EC 2.1.3.3). Catalysed by ornithine carbamoyltransferase: argF (AOP6_0570).
Step 2: L-Citrulline + L-Aspartate => N-(L-Arginino)succinate. ATP + L-Citrulline + L-Aspartate <=> AMP + Diphosphate + N-(L-Arginino)succinate (R01954, EC 6.3.4.5). Catalysed by argininosuccinate synthase: argG (AOP6_0568).
Step 3: N-(L-Arginino)succinate => L-Arginine + Fumarate. N-(L-Arginino)succinate <=> Fumarate + L-Arginine (R01086, EC 4.3.2.1). Catalysed by argininosuccinate lyase: argH (AOP6_0565).

## Cysteine biosynthesis, serine => cysteine (module M00021, complete in this genome)
Step 1: L-Serine => O-Acetyl-L-serine. L-Serine + Acetyl-CoA <=> O-Acetyl-L-serine + CoA (R00586, EC 2.3.1.30). Catalysed by serine O-acetyltransferase: cysE-1 (AOP6_1449).
Step 2: O-Acetyl-L-serine + Hydrogen sulfide => L-Cysteine. O-Acetyl-L-serine + Hydrogen sulfide <=> L-Cysteine + Acetate (R00897, EC 2.5.1.47). Catalysed by cysteine synthase: cysK_1 (AOP6_0504), cysK_2 (AOP6_1688).

## Histidine biosynthesis, PRPP => histidine (module M00026, partly present)
Step 1: 5-Phospho-alpha-D-ribose 1-diphosphate => 1-(5-Phospho-D-ribosyl)-ATP. 1-(5-Phospho-D-ribosyl)-ATP + Diphosphate <=> ATP + 5-Phospho-alpha-D-ribose 1-diphosphate (R01071, EC 2.4.2.17). Catalysed by ATP phosphoribosyltransferase: hisG2 (AOP6_0384); ATP phosphoribosyltransferase regulatory subunit: hisZ (AOP6_2694).
Step 2: 1-(5-Phospho-D-ribosyl)-ATP => Phosphoribosyl-AMP. 1-(5-Phospho-D-ribosyl)-ATP + H2O <=> Phosphoribosyl-AMP + Diphosphate (R04035, EC 3.6.1.31). Catalysed by phosphoribosyl-AMP cyclohydrolase / phosphoribosyl-ATP pyrophosphohydrolase: hisI (AOP6_0390).
Step 3: Phosphoribosyl-AMP => 5-(5-Phospho-D-ribosylaminoformimino)-1-(5-phosphoribosyl)-imidazole-4-carboxamide. Phosphoribosyl-AMP + H2O <=> 5-(5-Phospho-D-ribosylaminoformimino)-1-(5-phosphoribosyl)-imidazole-4-carboxamide (R04037, EC 3.5.4.19). Catalysed by phosphoribosyl-AMP cyclohydrolase / phosphoribosyl-ATP pyrophosphohydrolase: hisI.
Step 4: 5-(5-Phospho-D-ribosylaminoformimino)-1-(5-phosphoribosyl)-imidazole-4-carboxamide <=> N-(5'-Phospho-D-1'-ribulosylformimino)-5-amino-1-(5''-phospho-D-ribosyl)-4-imidazolecarboxamide (R04640, EC 5.3.1.16). Catalysed by phosphoribosylformimino-5-aminoimidazole carboxamide ribotide isomerase: hisA (AOP6_0388).
Step 5: N-(5'-Phospho-D-1'-ribulosylformimino)-5-amino-1-(5''-phospho-D-ribosyl)-4-imidazolecarboxamide => D-erythro-1-(Imidazol-4-yl)glycerol 3-phosphate. N-(5'-Phospho-D-1'-ribulosylformimino)-5-amino-1-(5''-phospho-D-ribosyl)-4-imidazolecarboxamide + L-Glutamine <=> D-erythro-1-(Imidazol-4-yl)glycerol 3-phosphate + 1-(5'-Phosphoribosyl)-5-amino-4-imidazolecarboxamide + L-Glutamate (R04558, EC 4.3.2.10). Catalysed by imidazole glycerol-phosphate synthase subunit HisF: hisF (AOP6_0389); imidazole glycerol-phosphate synthase subunit HisH: hisH (AOP6_0387).
Step 6: D-erythro-1-(Imidazol-4-yl)glycerol 3-phosphate => 3-(Imidazol-4-yl)-2-oxopropyl phosphate. D-erythro-1-(Imidazol-4-yl)glycerol 3-phosphate <=> 3-(Imidazol-4-yl)-2-oxopropyl phosphate + H2O (R03457, EC 4.2.1.19). Catalysed by imidazoleglycerol-phosphate dehydratase: hisB (AOP6_0386).
Step 7: 3-(Imidazol-4-yl)-2-oxopropyl phosphate => L-Histidinol phosphate. L-Histidinol phosphate + 2-Oxoglutarate <=> 3-(Imidazol-4-yl)-2-oxopropyl phosphate + L-Glutamate (R03243, EC 2.6.1.9). Catalysed by histidinol-phosphate aminotransferase: hisC (AOP6_0164).
Step 8: L-Histidinol phosphate => L-Histidinol. Reaction R03013. No gene is listed for this step.
Step 9: L-Histidinol => L-Histidinal. L-Histidinol + NAD+ <=> L-Histidinal + NADH + H+ (R03012, EC 1.1.1.23). Catalysed by histidinol dehydrogenase: hisD (AOP6_0385).
Step 10: L-Histidinal => L-Histidine. L-Histidinal + H2O + NAD+ <=> L-Histidine + NADH + H+ (R01163, EC 1.1.1.23). Catalysed by histidinol dehydrogenase: hisD.

## Tryptophan biosynthesis, chorismate => tryptophan (module M00023, partly present)
Step 1: Chorismate => Anthranilate. Chorismate + Ammonia <=> Anthranilate + Pyruvate + H2O (R00985, EC 4.1.3.27). Catalysed by anthranilate synthase component I: trpE (AOP6_2223); anthranilate synthase component II: trpG (AOP6_2222). Alternatively: Chorismate + L-Glutamine <=> Anthranilate + Pyruvate + L-Glutamate (R00986, EC 4.1.3.27). Catalysed by anthranilate synthase component I: trpE; anthranilate synthase component II: trpG.
Step 2: Anthranilate => N-(5-Phospho-D-ribosyl)anthranilate. N-(5-Phospho-D-ribosyl)anthranilate + Diphosphate <=> Anthranilate + 5-Phospho-alpha-D-ribose 1-diphosphate (R01073, EC 2.4.2.18). Catalysed by anthranilate phosphoribosyltransferase: trpD (AOP6_2221).
Step 3: N-(5-Phospho-D-ribosyl)anthranilate => 1-(2-Carboxyphenylamino)-1-deoxy-D-ribulose 5-phosphate. Reaction R03509. No gene is listed for this step.
Step 4: 1-(2-Carboxyphenylamino)-1-deoxy-D-ribulose 5-phosphate => Indoleglycerol phosphate. 1-(2-Carboxyphenylamino)-1-deoxy-D-ribulose 5-phosphate <=> Indoleglycerol phosphate + CO2 + H2O (R03508, EC 4.1.1.48). Catalysed by indole-3-glycerol phosphate synthase: trpC (AOP6_2220).
Step 5: Indoleglycerol phosphate => L-Tryptophan. L-Serine + Indoleglycerol phosphate <=> L-Tryptophan + D-Glyceraldehyde 3-phosphate + H2O (R02722, EC 4.2.1.20). Catalysed by tryptophan synthase alpha chain: trpA (AOP6_2213); tryptophan synthase beta chain: trpB_1 (AOP6_2216); tryptophan synthase beta chain: trpB_2 (AOP6_2219).

## Pentose phosphate pathway, non-oxidative phase, fructose-6P => ribose-5P (module M00007, partly present)
Step 1: D-Fructose 6-phosphate + D-Glyceraldehyde 3-phosphate <=> D-Erythrose 4-phosphate + D-Xylulose 5-phosphate (R01067, EC 2.2.1.1). Catalysed by transketolase: tklB (AOP6_2439), tklA (AOP6_2440), tkt (AOP6_2885).
Step 2: D-Erythrose 4-phosphate + D-Fructose 6-phosphate <=> Sedoheptulose 7-phosphate + D-Glyceraldehyde 3-phosphate. Sedoheptulose 7-phosphate + D-Glyceraldehyde 3-phosphate <=> D-Erythrose 4-phosphate + D-Fructose 6-phosphate (R08575, EC 2.2.1.2). Catalysed by transaldolase: tal (AOP6_2725).
Step 3: Sedoheptulose 7-phosphate + D-Glyceraldehyde 3-phosphate <=> D-Ribose 5-phosphate + D-Xylulose 5-phosphate (R01641, EC 2.2.1.1). Catalysed by transketolase: tklB, tklA, tkt.
Step 4: D-Xylulose 5-phosphate <=> D-Ribulose 5-phosphate. D-Ribulose 5-phosphate <=> D-Xylulose 5-phosphate (R01529, EC 5.1.3.1). Catalysed by ribulose-phosphate 3-epimerase: rpe (AOP6_2717).
Step 5: D-Ribulose 5-phosphate <=> D-Ribose 5-phosphate. Reaction R01056. No gene is listed for this step.

## Phenylalanine biosynthesis, chorismate => phenylpyruvate => phenylalanine (module M00024, partly present)
Step 1: Chorismate <=> Prephenate (R01715, EC 5.4.99.5). Catalysed by chorismate mutase: AOP6_1482; chorismate mutase / prephenate dehydratase: pheA (AOP6_1418).
Step 2: Prephenate => Phenylpyruvate. Prephenate <=> Phenylpyruvate + H2O + CO2 (R01373, EC 4.2.1.51). Catalysed by chorismate mutase / prephenate dehydratase: pheA.
Step 3: Phenylpyruvate => L-Phenylalanine. L-Phenylalanine + 2-Oxoglutarate <=> Phenylpyruvate + L-Glutamate (R00694, EC 2.6.1.1, 2.6.1.9). Catalysed by histidinol-phosphate aminotransferase: hisC; aspartate aminotransferase: AOP6_1417.

## Tyrosine biosynthesis, chorismate => HPP => tyrosine (module M00025, partly present)
Step 1: Chorismate => Prephenate. Reaction R01715 (AOP6_1482, pheA), as in step 1 of module M00024.
Step 2: Prephenate => 3-(4-Hydroxyphenyl)pyruvate. Prephenate + NAD+ <=> 3-(4-Hydroxyphenyl)pyruvate + CO2 + NADH + H+ (R01728, EC 1.3.1.12). Catalysed by prephenate dehydrogenase: tyrA (AOP6_1419).
Step 3: 3-(4-Hydroxyphenyl)pyruvate => L-Tyrosine. L-Tyrosine + 2-Oxoglutarate <=> 3-(4-Hydroxyphenyl)pyruvate + L-Glutamate (R00734, EC 2.6.1.1, 2.6.1.9). Catalysed by histidinol-phosphate aminotransferase: hisC; aspartate aminotransferase: AOP6_1417.

## Isoleucine biosynthesis, pyruvate => 2-oxobutanoate (module M00535, partly present)
Step 1: Pyruvate => (R)-2-Methylmalate. Reaction R07399. No gene is listed for this step.
Step 2: (R)-2-Methylmalate => 2-Methylmaleate. (R)-2-Methylmalate <=> 2-Methylmaleate + H2O (R03896, EC 4.2.1.35). Catalysed by 3-isopropylmalate/(R)-2-methylmalate dehydratase large subunit: leuC (AOP6_1630); 3-isopropylmalate/(R)-2-methylmalate dehydratase small subunit: leuD (AOP6_1629).
Step 3: 2-Methylmaleate => D-erythro-3-Methylmalate. 2-Methylmaleate + H2O <=> D-erythro-3-Methylmalate (R03898, EC 4.2.1.35). Catalysed by 3-isopropylmalate/(R)-2-methylmalate dehydratase large subunit: leuC; 3-isopropylmalate/(R)-2-methylmalate dehydratase small subunit: leuD.
Step 4: D-erythro-3-Methylmalate => 2-Oxobutanoate. 2-Oxobutanoate + CO2 + NADH + H+ <=> D-erythro-3-Methylmalate + NAD+ (R00994, EC 1.1.1.85). Catalysed by 3-isopropylmalate dehydrogenase: leuB (AOP6_1628).

## Serine biosynthesis, glycerate-3P => serine (module M00020, partly present)
Step 1: 3-Phospho-D-glycerate <=> 3-Phosphonooxypyruvate. 3-Phospho-D-glycerate + NAD+ <=> 3-Phosphonooxypyruvate + NADH + H+ (R01513, EC 1.1.1.95). Catalysed by D-3-phosphoglycerate dehydrogenase / 2-oxoglutarate reductase: serA_1 (AOP6_2693), serA_2 (AOP6_2914).
Step 2: 3-Phosphonooxypyruvate <=> O-Phospho-L-serine. Reaction R04173. No gene is listed for this step.
Step 3: O-Phospho-L-serine => L-Serine. O-Phospho-L-serine + H2O <=> L-Serine + Orthophosphate (R00582, EC 3.1.3.3). Catalysed by phosphoserine phosphatase: AOP6_2369.

## Formaldehyde assimilation, ribulose monophosphate pathway (module M00345, partly present)
Step 1: D-Ribulose 5-phosphate + Formaldehyde <=> D-arabino-Hex-3-ulose 6-phosphate. Reaction R05338. No gene is listed for this step.
Step 2: D-arabino-Hex-3-ulose 6-phosphate <=> D-Fructose 6-phosphate. Reaction R05339. No gene is listed for this step.
Step 3: D-Fructose 6-phosphate <=> D-Fructose 1,6-bisphosphate. ATP + D-Fructose 6-phosphate <=> ADP + D-Fructose 1,6-bisphosphate (R00756, EC 2.7.1.11). Catalysed by 6-phosphofructokinase 1: pfkA (AOP6_1218); ATP-dependent phosphofructokinase / diphosphate-dependent phosphofructokinase: pfk-1 (AOP6_1243).
Step 4: D-Fructose 1,6-bisphosphate <=> D-Glyceraldehyde 3-phosphate. D-Fructose 1,6-bisphosphate <=> Glycerone phosphate + D-Glyceraldehyde 3-phosphate (R01068, EC 4.1.2.13). Catalysed by fructose-bisphosphate aldolase, class II: fbaA (AOP6_2353).

## Further reactions
  N-Succinyl-2-L-amino-6-oxoheptanedioate => N-Succinyl-LL-2,6-diaminoheptanedioate. N-Succinyl-LL-2,6-diaminoheptanedioate + 2-Oxoglutarate <=> N-Succinyl-2-L-amino-6-oxoheptanedioate + L-Glutamate (R04475, EC 2.6.1.17). Catalysed by acetylornithine/N-succinyldiaminopimelate aminotransferase: argD.
  L-Threonine => 2-Oxobutanoate. L-Threonine <=> 2-Oxobutanoate + Ammonia (R00996, EC 4.3.1.19). Catalysed by threonine dehydratase: ilvA1 (AOP6_1448).
  L-Methionine => S-Adenosyl-L-methionine. Orthophosphate + Diphosphate + S-Adenosyl-L-methionine <=> ATP + L-Methionine + H2O (R00177, EC 2.5.1.6). Catalysed by S-adenosylmethionine synthetase: metK (AOP6_1347), metK-2 (AOP6_2608).
  O-Phospho-L-homoserine => L-Threonine. O-Phospho-L-homoserine + H2O <=> L-Threonine + Orthophosphate (R01466, EC 4.2.3.1). Catalysed by threonine synthase: thrC (AOP6_1235).
  L-Arogenate => L-Phenylalanine. L-Arogenate <=> L-Phenylalanine + H2O + CO2 (R00691, EC 4.2.1.51). Catalysed by chorismate mutase / prephenate dehydratase: pheA.
  D-Ribose 5-phosphate => 5-Phospho-alpha-D-ribose 1-diphosphate. ATP + D-Ribose 5-phosphate <=> AMP + 5-Phospho-alpha-D-ribose 1-diphosphate (R01049, EC 2.7.6.1). Catalysed by ribose-phosphate pyrophosphokinase: prsA (AOP6_2126).
  Pyruvate => Oxaloacetate. ATP + Pyruvate + HCO3- <=> ADP + Orthophosphate + Oxaloacetate (R00344, EC 6.4.1.1). Catalysed by pyruvate carboxylase: pyc (AOP6_1371).
  3-Methyl-2-oxobutanoic acid => alpha-Isopropylmalate. alpha-Isopropylmalate + CoA <=> Acetyl-CoA + 3-Methyl-2-oxobutanoic acid + H2O (R01213, EC 2.3.3.13). Catalysed by 2-isopropylmalate synthase: leuA (AOP6_1631), cimA (AOP6_2192).
  alpha-Isopropylmalate => (2R,3S)-3-Isopropylmalate. (2R,3S)-3-Isopropylmalate <=> alpha-Isopropylmalate (R10170, EC 4.2.1.33). Catalysed by 3-isopropylmalate/(R)-2-methylmalate dehydratase large subunit: leuC; 3-isopropylmalate/(R)-2-methylmalate dehydratase small subunit: leuD.
  (2R,3S)-3-Isopropylmalate => 4-Methyl-2-oxopentanoate. (2R,3S)-3-Isopropylmalate + NAD+ <=> 4-Methyl-2-oxopentanoate + CO2 + NADH + H+ (R10052, EC 1.1.1.85). Catalysed by 3-isopropylmalate dehydrogenase: leuB.
  L-Aspartate <=> Oxaloacetate. L-Aspartate + 2-Oxoglutarate <=> Oxaloacetate + L-Glutamate (R00355, EC 2.6.1.1). Catalysed by aspartate aminotransferase: AOP6_1417.
  L-Glutamate => L-Glutamine. ATP + L-Glutamate + Ammonia <=> ADP + Orthophosphate + L-Glutamine (R00253, EC 6.3.1.2). Catalysed by glutamine synthetase: glnA (AOP6_1234).
  L-Glutamine => L-Glutamate. 2 L-Glutamate + NADP+ <=> L-Glutamine + 2-Oxoglutarate + NADPH + H+ (R00114, EC 1.4.1.13). Catalysed by glutamate synthase (NADPH) large chain: gltS (AOP6_0416).
  L-Threonine <=> Glycine. L-Threonine <=> Glycine + Acetaldehyde (R00751, EC 4.1.2.48). Catalysed by threonine aldolase: ltaE (AOP6_2596).
  Glycine <=> L-Serine. 5,10-Methylenetetrahydrofolate + Glycine + H2O <=> Tetrahydrofolate + L-Serine (R00945, EC 2.1.2.1). Catalysed by glycine hydroxymethyltransferase: glyA (AOP6_1598).
  L-Serine => Pyruvate. L-Serine <=> Pyruvate + Ammonia (R00220, EC 4.3.1.19). Catalysed by threonine dehydratase: ilvA1.
  (S)-1-Pyrroline-5-carboxylate => L-Proline. L-Proline + NAD+ <=> (S)-1-Pyrroline-5-carboxylate + NADH + H+ (R01248, EC 1.5.1.2). Catalysed by pyrroline-5-carboxylate reductase: proC.
  O-Phospho-L-serine => L-Cysteine. O-Phospho-L-serine + Hydrogen sulfide <=> L-Cysteine + Orthophosphate (R07274, EC 2.5.1.47). Catalysed by cysteine synthase: cysK_1, cysK_2.
  O-Acetyl-L-serine => S-Sulfo-L-cysteine. O-Acetyl-L-serine + Thiosulfate <=> S-Sulfo-L-cysteine + Acetate (R03132, EC 2.5.1.144). Catalysed by S-sulfo-L-cysteine synthase (O-acetyl-L-serine-dependent): cysM (AOP6_0103).
  L-Histidinol => L-Histidine. L-Histidinol + 2 NAD+ + H2O <=> L-Histidine + 2 NADH + 2 H+ (R01158, EC 1.1.1.23). Catalysed by histidinol dehydrogenase: hisD.
  L-Leucine <=> 4-Methyl-2-oxopentanoate. L-Leucine + 2-Oxoglutarate <=> 4-Methyl-2-oxopentanoate + L-Glutamate (R01090, EC 2.6.1.42). Catalysed by branched-chain amino acid aminotransferase: ilvE_2.

## Modules complete in this genome
  Lysine biosynthesis, DAP aminotransferase pathway, aspartate => lysine (M00527)
  Valine/isoleucine biosynthesis, pyruvate => valine / 2-oxobutanoate => isoleucine (M00019)
  Cysteine biosynthesis, serine => cysteine (M00021)
  Shikimate pathway, phosphoenolpyruvate + erythrose-4P => chorismate (M00022)
  Ornithine biosynthesis, glutamate => ornithine (M00028)
  Citrate cycle, first carbon oxidation, oxaloacetate => 2-oxoglutarate (M00010)
  Glycolysis, core module involving three-carbon compounds (M00002)
  PRPP biosynthesis, ribose-5P => PRPP (M00005)
  Proline biosynthesis, glutamate => proline (M00015)
  Methionine biosynthesis, aspartate => homoserine => methionine (M00017)
  Isoleucine biosynthesis, threonine => 2-oxobutanoate => isoleucine (M00570)
  Leucine biosynthesis, 2-oxoisovalerate => 2-oxoisocaproate (M00432)
  Arginine biosynthesis, ornithine => arginine (M00844)
